One subsystem of Path2Models BMID000000140683, a genome-scale metabolic model of Gordonia polyisoprenivorans (strain DSM 44266 / VH2): 1 reaction and 5 genes.
The model assigns no subsystems; reactions are grouped by the KEGG pathway of their KEGG reaction, so a group may be only a fragment of its pathway. Arrows are two-way because the pipeline did not curate directions.

1. Acetyl-CoA:carbon-dioxide ligase (ADP-forming), EC 6.4.1.2
   H(+) + malonyl-CoA(5-) + ADP + phosphate ⇌ acetyl-CoA(4-) + ATP + bicarbonate  (intracellular)
   Genes: GPOL_RS00425 [GPOL_c00840] or GPOL_RS00430 [GPOL_c00850] or GPOL_RS19195 [GPOL_c38300] or GPOL_RS05950 [GPOL_c11970] or GPOL_RS08600 [GPOL_c17230]

Genes: GPOL_RS00425, GPOL_RS00430, GPOL_RS19195, GPOL_RS05950, GPOL_RS08600

Subsystem: Aflatoxin biosynthesis